GCF_009876345.1 (pascalaldo/bigg_models_data): Lipid Metabolism
Organism: an organism or community that the file does not name
3 reactions and 3 genes.
The model file names no subsystems; reactions are grouped by the subsystem or pathway that their identifiers have in BiGG, VMH, KEGG or MetaCyc, so a group may be only a fragment of its pathway.

reaction | equation | compartment | EC | gene rule | PMID
GLYCK_1: Glycerate kinase | ATP + (R)-Glycerate => 3-Phospho-D-glycerate + ADP + H+ | cytosol | - | CLOINNGCF_009876345_03025 | -
GLYK1: Glycerol kinase (reversible) | ATP + Glycerol => ADP + Glycerol 3-phosphate + H+ | cytosol | - | CLOINNGCF_009876345_16225 | -
NADDPp_1: NAD diphosphatase, peroxisomal | H2O + NAD+ <=> AMP + NMN + 2 H+ | cytosol | - | CLOINNGCF_009876345_02295 | -

Genes: CLOINNGCF_009876345_03025, CLOINNGCF_009876345_16225, CLOINNGCF_009876345_02295